Exchange and demand reactions in Bacteroides sp.
Subsystem of Bacteroides sp. 3_1_19 (cgj-tang/MAMBO_MCMC_run), a genome-scale metabolic model of Bacteroides sp.. It holds 85 reactions.

Boundary reactions, extracellular, leaves the system: 2-Hydroxyphenylacetate; Arsenobetaine; Cob(II)alamin; Cadmium; N,N-diacetylchitobiose; carbon dioxide; chromate; crotonobetaine; Dextrin; Deoxyinosine; Deoxyuridine; gamma-butyrobetaine; glycolaldehyde; glycine betaine; Hg2+; Inosine; Isobutyrate, 2-Methylpropanoate; (R)-lactate; mannotriose (beta-1,4); Ammonium; Nitrate; O2; propionate; Diphosphate; Stachyose; Succinate; Taurine; Urea.
Boundary reactions, extracellular, both ways: 4-hydroxybenzoate; acetate; N-acetyl-D-mannosamine; Adenosine; Adenosylcobalamin; L-arabinose; L-argininium(1+); L-asparagine; Biotin; calcium(2+); Cob(I)alamin; Chloride; Co2+; Cu2+; Cytidine; 2-deoxyadenosine; Deoxycytidine; laurate; Deoxyguanosine; Fe2+; Fe3+; Formate; Fumarate; D-Galactose; D-gluconate; Glycerol; proton; Hydrogen; Water; Hexadecanoate (n-C16:0); potassium; L-leucine; L-lysinium(1+); L-methionine; magnesium; Mn2+; Sodium; Nicotinate; Nitrite; octadecanoate (n-C18:0); Protoheme; hydrogenphosphate; L-proline; Putrescine; L-Rhamnose; L-serine; sulfate; Spermidine; L-threonine; Thymidine; tetradecanoate (n-C14:0); Uridine; L-valine; Xanthine; aldehydo-D-xylose; Zinc.
Boundary reactions, cytosol, leaves the system: Produced biomass.